model_Enovogranatense_leaf (Grupo-de-Diseno-de-Productos-y-Procesos/GEMs-E.-novogranatense): Phenylpropanoid biosynthesis
Organism: an organism or community that the file does not name
32 reactions and 148 genes.
The model file names no subsystems; reactions are grouped by the subsystem or pathway that their identifiers have in BiGG, VMH, KEGG or MetaCyc, so a group may be only a fragment of its pathway.

reaction | equation | compartment | EC | gene rule | PMID
4-Hydroxycinnamyl aldehyde:NADP+ oxidoreductase (CoA-cinnamoylating) | NADPH + H+ + 4-Coumaroyl-CoA <=> NADP + CoA + p-Coumaraldehyde | cytosol | 1.2.1.44 | KAJ8750785.1 or KAJ8754351.1 or KAJ8755543.1 or KAJ8767333.1 or KAJ8774036.1 or KAJ8774207.1 | -
4-Coumaryl alcohol:NADP+ oxidoreductase | NADPH + H+ + p-Coumaraldehyde <=> NADP + p-Coumaryl alcohol | cytosol | 1.1.1.195 | KAJ8747656.1 or KAJ8748082.1 or KAJ8748111.1 or KAJ8752091.1 or KAJ8752093.1 or KAJ8752105.1 or KAJ8752109.1 or KAJ8752118.1 or KAJ8752121.1 or KAJ8752126.1 or KAJ8752132.1 or KAJ8752137.1 or KAJ8752164.1 or KAJ8752175.1 or KAJ8758570.1 or KAJ8758577.1 or KAJ8758606.1 or KAJ8758644.1 or KAJ8758648.1 or KAJ8758678.1 or KAJ8758725.1 or KAJ8758726.1 or KAJ8758731.1 or KAJ8758754.1 or KAJ8758784.1 or KAJ8758791.1 or KAJ8758794.1 or KAJ8758816.1 or KAJ8759663.1 or KAJ8763450.1 or KAJ8765579.1 or KAJ8765580.1 or KAJ8765592.1 or KAJ8765636.1 or KAJ8765640.1 or KAJ8765679.1 or KAJ8765708.1 or KAJ8765731.1 or KAJ8765742.1 or KAJ8765792.1 or KAJ8766880.1 or KAJ8766883.1 or KAJ8769294.1 or KAJ8769378.1 or KAJ8769666.1 or KAJ8770334.1 or KAJ8770420.1 or KAJ8770771.1 or KAJ8771189.1 or KAJ8771213.1 or KAJ8771215.1 or KAJ8772575.1 | -
3,4-Dihydroxy-trans-cinnamate:CoA ligase (AMP-forming) | ATP + CoA + Caffeate <=> PPi + AMP + H+ + Caffeoyl-CoA | cytosol | 6.2.1.12 | KAJ8751025.1 or KAJ8751403.1 or KAJ8752454.1 or KAJ8753306.1 or KAJ8754372.1 or KAJ8755490.1 or KAJ8767283.1 or KAJ8768719.1 or KAJ8769192.1 or KAJ8773667.1 | -
Caffeoyl-CoA:quinate O-(hydroxycinnamoyl)transferase | Quinate + Caffeoyl-CoA <=> CoA + Chlorogenate | cytosol | 2.3.1.133, 2.3.1.99, 3.1.2.- | KAJ8746833.1 or KAJ8773655.1 or KAJ8774909.1 or KAJ8774923.1 or KAJ8775218.1 | -
trans-5-O-(4-coumaroyl)-D-quinate,NADPH:oxygen oxidoreductase | NADPH + O2 + H+ + p-Coumaroyl quinic acid <=> H2O + NADP + Chlorogenate | cytosol | 1.14.13.36 | KAJ8759722.1 or KAJ8760037.1 or KAJ8770361.1 | -
RXN-2621 | CoA + (3R,4R,5R)-5-{[(2E)-3-(3,4-dihydroxyphenyl)prop-2-enoyl]oxy}-3,4-dihydroxycyclohex-1-ene-1-carboxylate <=> Caffeoyl-CoA + Shikimate | cytosol | 3.1.2.- | KAJ8748891.1 | -
4-Coumaroyl-CoA:shikimate O-(hydroxycinnamoyl)transferase | 4-Coumaroyl-CoA + Shikimate <=> CoA + 4-Coumaroylshikimate | cytosol | 2.3.1.133 | KAJ8747086.1 or KAJ8747103.1 or KAJ8747120.1 or KAJ8747128.1 or KAJ8747130.1 or KAJ8747131.1 or KAJ8747147.1 or KAJ8747338.1 or KAJ8747618.1 or KAJ8748005.1 or KAJ8748598.1 or KAJ8750301.1 or KAJ8750663.1 or KAJ8750666.1 or KAJ8750713.1 or KAJ8750918.1 or KAJ8750973.1 or KAJ8751059.1 or KAJ8751934.1 or KAJ8755306.1 or KAJ8758833.1 or KAJ8758868.1 or KAJ8759115.1 or KAJ8759141.1 or KAJ8759154.1 or KAJ8759165.1 or KAJ8759204.1 or KAJ8759512.1 or KAJ8759558.1 or KAJ8759645.1 or KAJ8760362.1 or KAJ8760363.1 or KAJ8762294.1 or KAJ8763062.1 or KAJ8763092.1 or KAJ8764822.1 or KAJ8764867.1 or KAJ8765874.1 or KAJ8765895.1 or KAJ8765940.1 or KAJ8766034.1 or KAJ8767742.1 or KAJ8767796.1 or KAJ8767833.1 or KAJ8767928.1 or KAJ8767963.1 or KAJ8767982.1 or KAJ8768071.1 or KAJ8770586.1 or KAJ8770591.1 or KAJ8770599.1 or KAJ8771258.1 or KAJ8771263.1 or KAJ8771286.1 or KAJ8773520.1 or KAJ8774092.1 or KAJ8775231.1 or KAJ8899693.1 or KAJ8899798.1 or KAJ8899872.1 | -
RXN-2581 | NADPH + O2 + H+ + 4-Coumaroylshikimate <=> H2O + NADP + (3R,4R,5R)-5-{[(2E)-3-(3,4-dihydroxyphenyl)prop-2-enoyl]oxy}-3,4-dihydroxycyclohex-1-ene-1-carboxylate | cytosol | 1.14.13.36 | KAJ8759722.1 or KAJ8760037.1 or KAJ8770361.1 | -
trans-Cinnamate:CoA ligase (AMP-forming) | ATP + CoA + (E)-Cinnamate => PPi + AMP + H+ + Cinnamoyl-CoA | cytosol | 6.2.1.-, 6.2.1.12 | KAJ8751403.1 or KAJ8755490.1 or KAJ8768719.1 or KAJ8751025.1 or KAJ8752454.1 or KAJ8753306.1 or KAJ8773667.1 or KAJ8769192.1 or KAJ8767283.1 or KAJ8754372.1 | -
coniferyl alcohol:NADP+ oxidoreductase | NADP + Coniferol <=> NADPH + H+ + Ferulaldehyde | compartment w0 | 1.1.1.194, 1.1.1.195 | KAJ8758606.1 or KAJ8752091.1 or KAJ8771215.1 or KAJ8758726.1 or KAJ8752121.1 or KAJ8758648.1 or KAJ8752126.1 or KAJ8765579.1 or KAJ8752175.1 or KAJ8758794.1 or KAJ8758577.1 or KAJ8759663.1 or KAJ8752132.1 or KAJ8766883.1 or KAJ8752105.1 or KAJ8763450.1 or KAJ8752109.1 or KAJ8758784.1 or KAJ8765592.1 or KAJ8752137.1 or KAJ8758816.1 or KAJ8765640.1 or KAJ8769378.1 or KAJ8765580.1 or KAJ8748111.1 or KAJ8748082.1 or KAJ8758570.1 or KAJ8758731.1 or KAJ8770771.1 or KAJ8769294.1 or KAJ8771189.1 or KAJ8770420.1 or KAJ8765742.1 or KAJ8752118.1 or KAJ8769666.1 or KAJ8765636.1 or KAJ8766880.1 or KAJ8752164.1 or KAJ8747656.1 or KAJ8758754.1 or KAJ8765679.1 or KAJ8758791.1 or KAJ8765792.1 or KAJ8765708.1 or KAJ8765731.1 or KAJ8772575.1 or KAJ8758725.1 or KAJ8771213.1 or KAJ8758644.1 or KAJ8770334.1 or KAJ8752093.1 or KAJ8758678.1 | -
S-Adenosyl-L-methionine:3,4-dihydroxy-trans-cinnamate | S-Adenosyl-L-methionine + Caffeate <=> S-Adenosyl-homocysteine + H+ + Ferulate | cytosol | 2.1.1.68 | KAJ8748678.1 or KAJ8760812.1 or KAJ8762787.1 or KAJ8769441.1 or KAJ8774626.1 | -
S-Adenosyl-L-methionine:3,4-dihydroxy-trans-cinnamate | S-Adenosyl-L-methionine + 5-Hydroxyferulate <=> S-Adenosyl-homocysteine + H+ + Sinapate | cytosol | 2.1.1.68 | KAJ8748678.1 or KAJ8760812.1 or KAJ8762787.1 or KAJ8769441.1 or KAJ8774626.1 | -
S-adenosyl-L-methionine:3,4-dihydroxy-trans-cinnamate | S-Adenosyl-L-methionine + 5-Hydroxyconiferaldehyde <=> S-Adenosyl-homocysteine + H+ + Sinapaldehyde | cytosol | 2.1.1.68 | KAJ8748678.1 or KAJ8760812.1 or KAJ8762787.1 or KAJ8769441.1 or KAJ8774626.1 | -
Sinapyl alcohol:NADP+ oxidoreductase | NADPH + H+ + Sinapaldehyde <=> NADP + Sinapyl alcohol | cytosol | 1.1.1.195 | KAJ8747656.1 or KAJ8748082.1 or KAJ8748111.1 or KAJ8752091.1 or KAJ8752093.1 or KAJ8752105.1 or KAJ8752109.1 or KAJ8752118.1 or KAJ8752121.1 or KAJ8752126.1 or KAJ8752132.1 or KAJ8752137.1 or KAJ8752164.1 or KAJ8752175.1 or KAJ8758570.1 or KAJ8758577.1 or KAJ8758606.1 or KAJ8758644.1 or KAJ8758648.1 or KAJ8758678.1 or KAJ8758725.1 or KAJ8758726.1 or KAJ8758731.1 or KAJ8758754.1 or KAJ8758784.1 or KAJ8758791.1 or KAJ8758794.1 or KAJ8758816.1 or KAJ8759663.1 or KAJ8763450.1 or KAJ8765579.1 or KAJ8765580.1 or KAJ8765592.1 or KAJ8765636.1 or KAJ8765640.1 or KAJ8765679.1 or KAJ8765708.1 or KAJ8765731.1 or KAJ8765742.1 or KAJ8765792.1 or KAJ8766880.1 or KAJ8766883.1 or KAJ8769294.1 or KAJ8769378.1 or KAJ8769666.1 or KAJ8770334.1 or KAJ8770420.1 or KAJ8770771.1 or KAJ8771189.1 or KAJ8771213.1 or KAJ8771215.1 or KAJ8772575.1 | -
UDPglucose:coniferyl-alcohol 4'-beta-D-glucosyltransferase | UDP-glucose + Sinapyl alcohol <=> UDP + Syringin | cytosol | 2.4.1.111 | KAJ8764293.1 or KAJ8770730.1 | -
sinapoyl aldehyde:NADP oxidoreductase | H2O + NADP + Sinapaldehyde <=> NADPH + 2 H+ + Sinapate | cytosol | 1.2.1.68 | KAJ8749824.1 or KAJ8749844.1 | -
Ferulate:CoA ligase (AMP-forming) | ATP + CoA + Ferulate <=> PPi + AMP + H+ + Feruloyl-CoA | cytosol | 6.2.1.34, 6.2.1.12 | KAJ8751403.1 or KAJ8755490.1 or KAJ8768719.1 or KAJ8751025.1 or KAJ8752454.1 or KAJ8753306.1 or KAJ8773667.1 or KAJ8769192.1 or KAJ8767283.1 or KAJ8754372.1 | -
Coniferyl aldehyde:NADP+ oxidoreductase (CoA-cinnamoylating) | NADP + CoA + Ferulaldehyde <=> NADPH + H+ + Feruloyl-CoA | cytosol | 1.2.1.44 | KAJ8750785.1 or KAJ8754351.1 or KAJ8755543.1 or KAJ8767333.1 or KAJ8774036.1 or KAJ8774207.1 | -
rxn02554 | NADPH + O2 + H+ + Ferulate <=> H2O + NADP + 5-Hydroxyferulate | cytosol | 1.14.13.- | KAJ8751662.1 | -
Coniferyl aldehyde:NAD oxidoreductase | H2O + NAD + Ferulaldehyde <=> NADH + 2 H+ + Ferulate | cytosol | 1.2.1.68 | KAJ8749824.1 or KAJ8749844.1 | -
Coniferyl aldehyde:NADP oxidoreductase | H2O + NADP + Ferulaldehyde <=> NADPH + 2 H+ + Ferulate | cytosol | 1.2.1.68 | KAJ8749824.1 or KAJ8749844.1 | -
rxn02554 | NADPH + O2 + H+ + Ferulate <=> H2O + NADP + 5-Hydroxyferulate | r0 | 1.14.13.- | KAJ8751662.1 | -
Sinapyl alcohol:NADP+ oxidoreductase | NADPH + H+ + Sinapaldehyde <=> NADP + Sinapyl alcohol | compartment w0 | 1.1.1.195 | KAJ8747656.1 or KAJ8748082.1 or KAJ8748111.1 or KAJ8752091.1 or KAJ8752093.1 or KAJ8752105.1 or KAJ8752109.1 or KAJ8752118.1 or KAJ8752121.1 or KAJ8752126.1 or KAJ8752132.1 or KAJ8752137.1 or KAJ8752164.1 or KAJ8752175.1 or KAJ8758570.1 or KAJ8758577.1 or KAJ8758606.1 or KAJ8758644.1 or KAJ8758648.1 or KAJ8758678.1 or KAJ8758725.1 or KAJ8758726.1 or KAJ8758731.1 or KAJ8758754.1 or KAJ8758784.1 or KAJ8758791.1 or KAJ8758794.1 or KAJ8758816.1 or KAJ8759663.1 or KAJ8763450.1 or KAJ8765579.1 or KAJ8765580.1 or KAJ8765592.1 or KAJ8765636.1 or KAJ8765640.1 or KAJ8765679.1 or KAJ8765708.1 or KAJ8765731.1 or KAJ8765742.1 or KAJ8765792.1 or KAJ8766880.1 or KAJ8766883.1 or KAJ8769294.1 or KAJ8769378.1 or KAJ8769666.1 or KAJ8770334.1 or KAJ8770420.1 or KAJ8770771.1 or KAJ8771189.1 or KAJ8771213.1 or KAJ8771215.1 or KAJ8772575.1 | -
4-Coumaryl alcohol:NADP+ oxidoreductase | NADPH + H+ + p-Coumaraldehyde <=> NADP + p-Coumaryl alcohol | compartment w0 | 1.1.1.195 | KAJ8747656.1 or KAJ8748082.1 or KAJ8748111.1 or KAJ8752091.1 or KAJ8752093.1 or KAJ8752105.1 or KAJ8752109.1 or KAJ8752118.1 or KAJ8752121.1 or KAJ8752126.1 or KAJ8752132.1 or KAJ8752137.1 or KAJ8752164.1 or KAJ8752175.1 or KAJ8758570.1 or KAJ8758577.1 or KAJ8758606.1 or KAJ8758644.1 or KAJ8758648.1 or KAJ8758678.1 or KAJ8758725.1 or KAJ8758726.1 or KAJ8758731.1 or KAJ8758754.1 or KAJ8758784.1 or KAJ8758791.1 or KAJ8758794.1 or KAJ8758816.1 or KAJ8759663.1 or KAJ8763450.1 or KAJ8765579.1 or KAJ8765580.1 or KAJ8765592.1 or KAJ8765636.1 or KAJ8765640.1 or KAJ8765679.1 or KAJ8765708.1 or KAJ8765731.1 or KAJ8765742.1 or KAJ8765792.1 or KAJ8766880.1 or KAJ8766883.1 or KAJ8769294.1 or KAJ8769378.1 or KAJ8769666.1 or KAJ8770334.1 or KAJ8770420.1 or KAJ8770771.1 or KAJ8771189.1 or KAJ8771213.1 or KAJ8771215.1 or KAJ8772575.1 | -
trans-5-O-(4-coumaroyl)-D-quinate,NADPH:oxygen oxidoreductase | NADPH + O2 + H+ + p-Coumaroyl quinic acid <=> H2O + NADP + Chlorogenate | r0 | 1.14.13.36 | KAJ8759722.1 or KAJ8760037.1 or KAJ8770361.1 | -
rxn04426 | NADPH + O2 + H+ + Ferulaldehyde <=> H2O + NADP + 5-Hydroxyconiferaldehyde | r0 | 1.14.13.- | KAJ8751662.1 | -
p-coumaroyl-CoA:quinate hydroxycinnamoyltransferase | 4-Coumaroyl-CoA + Quinate <=> CoA + p-Coumaroyl quinic acid | cytosol | 2.3.1.133 | KAJ8747086.1 or KAJ8747103.1 or KAJ8747120.1 or KAJ8747128.1 or KAJ8747130.1 or KAJ8747131.1 or KAJ8747147.1 or KAJ8747338.1 or KAJ8747618.1 or KAJ8748005.1 or KAJ8748598.1 or KAJ8750301.1 or KAJ8750663.1 or KAJ8750666.1 or KAJ8750713.1 or KAJ8750918.1 or KAJ8750973.1 or KAJ8751059.1 or KAJ8751934.1 or KAJ8755306.1 or KAJ8758833.1 or KAJ8758868.1 or KAJ8759115.1 or KAJ8759141.1 or KAJ8759154.1 or KAJ8759165.1 or KAJ8759204.1 or KAJ8759512.1 or KAJ8759558.1 or KAJ8759645.1 or KAJ8760362.1 or KAJ8760363.1 or KAJ8762294.1 or KAJ8763062.1 or KAJ8763092.1 or KAJ8764822.1 or KAJ8764867.1 or KAJ8765874.1 or KAJ8765895.1 or KAJ8765940.1 or KAJ8766034.1 or KAJ8767742.1 or KAJ8767796.1 or KAJ8767833.1 or KAJ8767928.1 or KAJ8767963.1 or KAJ8767982.1 or KAJ8768071.1 or KAJ8770586.1 or KAJ8770591.1 or KAJ8770599.1 or KAJ8771258.1 or KAJ8771263.1 or KAJ8771286.1 or KAJ8773520.1 or KAJ8774092.1 or KAJ8775231.1 or KAJ8899693.1 or KAJ8899798.1 or KAJ8899872.1 | -
RXN-2581 | NADPH + O2 + H+ + 4-Coumaroylshikimate <=> H2O + NADP + (3R,4R,5R)-5-{[(2E)-3-(3,4-dihydroxyphenyl)prop-2-enoyl]oxy}-3,4-dihydroxycyclohex-1-ene-1-carboxylate | r0 | 1.14.13.36 | KAJ8759722.1 or KAJ8760037.1 or KAJ8770361.1 | -
coniferyl alcohol:NADP+ oxidoreductase | NADP + Coniferol <=> NADPH + H+ + Ferulaldehyde | cytosol | 1.1.1.194, 1.1.1.195 | KAJ8758606.1 or KAJ8752091.1 or KAJ8771215.1 or KAJ8758726.1 or KAJ8752121.1 or KAJ8758648.1 or KAJ8752126.1 or KAJ8765579.1 or KAJ8752175.1 or KAJ8758794.1 or KAJ8758577.1 or KAJ8759663.1 or KAJ8752132.1 or KAJ8766883.1 or KAJ8752105.1 or KAJ8763450.1 or KAJ8752109.1 or KAJ8758784.1 or KAJ8765592.1 or KAJ8752137.1 or KAJ8758816.1 or KAJ8765640.1 or KAJ8769378.1 or KAJ8765580.1 or KAJ8748111.1 or KAJ8748082.1 or KAJ8758570.1 or KAJ8758731.1 or KAJ8770771.1 or KAJ8769294.1 or KAJ8771189.1 or KAJ8770420.1 or KAJ8765742.1 or KAJ8752118.1 or KAJ8769666.1 or KAJ8765636.1 or KAJ8766880.1 or KAJ8752164.1 or KAJ8747656.1 or KAJ8758754.1 or KAJ8765679.1 or KAJ8758791.1 or KAJ8765792.1 or KAJ8765708.1 or KAJ8765731.1 or KAJ8772575.1 or KAJ8758725.1 or KAJ8771213.1 or KAJ8758644.1 or KAJ8770334.1 or KAJ8752093.1 or KAJ8758678.1 | -
rxn04426 | NADPH + O2 + H+ + Ferulaldehyde <=> H2O + NADP + 5-Hydroxyconiferaldehyde | cytosol | 1.14.13.- | KAJ8751662.1 | -
UDPglucose:coniferyl-alcohol 4'-beta-D-glucosyltransferase | UDP-glucose + Coniferol <=> UDP + Coniferin | cytosol | 2.4.1.111 | KAJ8764293.1 or KAJ8770730.1 | -
CONIFERIN-BETA-GLUCOSIDASE-RXN | H2O + Coniferin <=> beta-D-Glucose + Coniferol | cytosol | 3.2.1.126 | KAJ8760831.1 | -